Achromobacter xylosoxidans GCA_022488545.1 (cristalzucsd/Achromobacter_xylosoxidans): Citric Acid Cycle
Organism: Achromobacter xylosoxidans
11 reactions and 23 genes.
The model file names no subsystems; reactions are grouped by the subsystem or pathway that their identifiers have in BiGG, VMH, KEGG or MetaCyc, so a group may be only a fragment of its pathway.

- Fumarate + 2-Demethylmenaquinol 8 => 2-Demethylmenaquinone 8 + Succinate in the cytoplasm. Fumarate reductase (EC 1.3.99.1), encoded by G_MCH4581405__46__1 or G_MCH4581158__46__1 or G_MCH4581158__46__1. MetaNetX MNXR99639.
- ATP + Succinate + CoA <=> ADP + Phosphate + Succinyl-CoA in the cytoplasm. Succinyl-CoA synthetase (ADP-forming) (EC 6.2.1.5), encoded by G_MCH4582559__46__1 and G_MCH4582560__46__1. Rhea 17664, 17663; KEGG R00405; MetaNetX MNXR104635.
- Fumarate + H2O <=> L-Malate in the cytoplasm. Fumarase (EC 4.2.1.2), encoded by G_MCH4583778__46__1 or G_MCH4583778__46__1 or G_MCH4583778__46__1. Rhea 12463, 12461; KEGG R01082; MetaNetX MNXR99705.
- NAD+ + L-Malate <=> H+ + Oxaloacetate + NADH in the cytoplasm. Malate dehydrogenase (EC 1.1.1.37, 1.1.1.299), encoded by G_MCH4580742__46__1 or G_MCH4583374__46__1 or G_MCH4583502__46__1 or G_MCH4578572__46__1. Rhea 21432, 21433; KEGG R00342; MetaNetX MNXR101439.
- Acetyl-CoA + H2O + Oxaloacetate => H+ + Citrate + CoA in the cytoplasm. Citrate synthase (EC 2.3.3.16, 2.3.3.1, 2.3.3.3), encoded by G_MCH4583381__46__1. Rhea 16847, 16846; KEGG R00351; MetaNetX MNXR96920.
- Citrate <=> H2O + Cis-Aconitate in the cytoplasm. Aconitase (half-reaction A, Citrate hydro-lyase) (EC 4.2.1.3), encoded by G_MCH4582717__46__1 or G_MCH4582743__46__1 or G_MCH4579421__46__1. Rhea 10230, 10229; KEGG R01325; MetaNetX MNXR95386.
- H2O + Cis-Aconitate <=> Isocitrate in the cytoplasm. Aconitase (half-reaction B, Isocitrate hydro-lyase) (EC 4.2.1.3), encoded by G_MCH4582717__46__1 or G_MCH4582743__46__1 or G_MCH4579421__46__1. Rhea 22145, 22144; KEGG R01900; MetaNetX MNXR95387.
- NADP+ + Isocitrate <=> 2-Oxoglutarate + NADPH + CO2 in the cytoplasm. Isocitrate dehydrogenase (NADP) (EC 1.1.1.42), encoded by G_MCH4580555__46__1 or G_MCH4583098__46__1. Rhea 19629, 19630; KEGG R00267; MetaNetX MNXR100781.
- 2-Oxoglutarate + NAD+ + CoA => NADH + CO2 + Succinyl-CoA in the cytoplasm. 2-Oxogluterate dehydrogenase (EC 1.2.1.52, 2.3.1.61, 1.8.1.4, 1.2.4.2), encoded by G_MCH4583392__46__1 or G_MCH4582972__46__1 or (G_MCH4582971__46__1 and G_MCH4578747__46__1 and G_MCH4578795__46__1 and G_MCH4581146__46__1 and G_MCH4583699__46__1). Rhea 27789, 27788; KEGG R08549; MetaNetX MNXR95655.
- O2 + L-Malate => Hydrogen peroxide + Oxaloacetate in the cytoplasm. Malate oxidase (EC 1.1.5.4), encoded by G_MCH4583285__46__1. Rhea 10513, 10512; KEGG R00360; MetaNetX MNXR101715.
- L-Malate + Ubiquinone-8 => Ubiquinol-8 + Oxaloacetate in the cytoplasm. Malate dehydrogenase (ubiquinone 8 as acceptor), encoded by G_MCH4583285__46__1. Rhea 29084, 29086; MetaNetX MNXR101440.

Genes: G_MCH4583381__46__1, G_MCH4580555__46__1, G_MCH4583098__46__1, G_MCH4581405__46__1, G_MCH4581158__46__1, G_MCH4580742__46__1, G_MCH4583374__46__1, G_MCH4583502__46__1, G_MCH4578572__46__1, G_MCH4583392__46__1, G_MCH4582972__46__1, G_MCH4582971__46__1, G_MCH4578747__46__1, G_MCH4578795__46__1, G_MCH4581146__46__1, G_MCH4583699__46__1, G_MCH4582559__46__1, G_MCH4582560__46__1, G_MCH4582717__46__1, G_MCH4582743__46__1, G_MCH4579421__46__1, G_MCH4583778__46__1, G_MCH4583285__46__1